One subsystem of SRR9220405.asm1 (Gibbons-Lab/2021_microbiome_course_data), a genome-scale metabolic model of an organism or community that the file does not name: 13 reactions and 14 genes.
The model file names no subsystems; reactions are grouped by the subsystem or pathway that their identifiers have in BiGG, VMH, KEGG or MetaCyc, so a group may be only a fragment of its pathway.

- ATP + Alpha-D-Ribose 5-phosphate ⇌ AMP + H+ + 5-Phospho-alpha-D-ribose 1-diphosphate in the cytosol. Phosphoribosylpyrophosphate synthetase (EC 2.7.6.1), encoded by k141_49_28 or k141_78_143. MetaNetX MNXR103215.
- ATP + 5-Phospho-alpha-D-ribose 1-diphosphate → Diphosphate + 1-(5-Phosphoribosyl)-ATP in the cytosol. ATP phosphoribosyltransferase (EC 2.4.2.17), encoded by k141_142_11. Rhea 18473, 18474; KEGG R01071; MetaNetX MNXR96132.
- H2O + 1-(5-Phosphoribosyl)-ATP → H+ + Diphosphate + 1-(5-Phosphoribosyl)-AMP in the cytosol. Phosphoribosyl-ATP pyrophosphatase (EC 3.6.1.31), encoded by k141_126_215 or k141_142_10 or k141_142_4. Rhea 22828, 22829; KEGG R04035; MetaNetX MNXR103155.
- H2O + 1-(5-Phosphoribosyl)-AMP → 1-(5-Phosphoribosyl)-5-[(5-phosphoribosylamino)methylideneamino]imidazole-4-carboxamide in the cytosol. Phosphoribosyl-AMP cyclohydrolase (EC 3.5.4.19), encoded by k141_142_10 or k141_142_4. Rhea 20049, 20050; KEGG R04037; MetaNetX MNXR103154.
- 1-(5-Phosphoribosyl)-5-[(5-phosphoribosylamino)methylideneamino]imidazole-4-carboxamide ⇌ 5-[(5-phospho-1-deoxyribulos-1-ylamino)methylideneamino]-1-(5-phosphoribosyl)imidazole-4-carboxamide in the cytosol. 1-(5-phosphoribosyl)-5-[(5-phosphoribosylamino)methylideneamino)imidazole-4-carboxamide isomerase (EC 5.3.1.16), encoded by k141_142_6. Rhea 15469, 15470; KEGG R04640; MetaNetX MNXR103169.
- L-Glutamine + 5-[(5-phospho-1-deoxyribulos-1-ylamino)methylideneamino]-1-(5-phosphoribosyl)imidazole-4-carboxamide → 5-Amino-1-(5-Phospho-D-ribosyl)imidazole-4-carboxamide + D-erythro-1-(Imidazol-4-yl)glycerol 3-phosphate + L-Glutamate + H+ in the cytosol. Imidazole-glycerol-3-phosphate synthase (EC 2.4.2.-, 4.1.3.-), encoded by k141_142_5 or k141_142_7 or (k141_142_5 and k141_142_7). Rhea 24793, 24794; KEGG R04558; MetaNetX MNXR100811.
- D-erythro-1-(Imidazol-4-yl)glycerol 3-phosphate → H2O + 3-(Imidazol-4-yl)-2-oxopropyl phosphate in the cytosol. Imidazoleglycerol-phosphate dehydratase (EC 4.2.1.19), encoded by k141_142_8. Rhea 11040, 11041; KEGG R03457; MetaNetX MNXR100813.
- L-Glutamate + 3-(Imidazol-4-yl)-2-oxopropyl phosphate → 2-Oxoglutarate + L-Histidinol phosphate in the cytosol. Histidinol-phosphate transaminase (EC 2.6.1.9), encoded by k141_128_132 or k141_142_9 or k141_14_18. Rhea 23744, 23745; KEGG R03243; MetaNetX MNXR95852.
- H2O + L-Histidinol phosphate → L-Histidinol + Phosphate in the cytosol. Histidinol-phosphatase (EC 3.1.3.15), encoded by k141_0_85 or k141_142_8. Rhea 14465, 14466; KEGG R03013; MetaNetX MNXR100642.
- H2O + L-Histidinol + 2 NAD+ → 3 H+ + L-Histidine + 2 NADH in the cytosol. Histidinol dehydrogenase, cytosol (EC 1.1.1.23), encoded by k141_142_10. Rhea 20641, 20642; KEGG R01158; MetaNetX MNXR100587.
- H2O + L-Histidinol + 2 NAD+ → 3 H+ + L-Histidine + 2 NADH in the cytosol. Histidinol dehydrogenase (EC 1.1.1.23), encoded by k141_142_10. Rhea 20641, 20642; KEGG R01158; MetaNetX MNXR100587.
- L-Histidinol + NAD+ ⇌ H+ + L-histidinal + NADH in the cytosol. Histidinol dehydrogenase step (Histidinal forming), encoded by k141_142_10.
- H2O + L-histidinal + NAD+ → 2 H+ + L-Histidine + NADH in the cytosol. Histidinol dehydrogenase (histidine forming), encoded by k141_142_10.

Subsystem: Histidine metabolism